AGORA2 Acinetobacter baumannii OIFC137: Urea cycle
Organism: Acinetobacter baumannii OIFC137
7 reactions and 9 genes.

reaction | equation | compartment | EC | gene rule | PMID
ACGS: N-acetylglutamate synthase | Acetyl-CoA + L-glutamate => N-acetyl-L-glutamate(2-) + Coenzyme A + proton | cytosol | 2.3.1.1 | 903889.3.2754_1.peg or 903889.3.3379_19_1.peg or 903889.3.3379_19_1.peg or 903889.3.459_1.peg | -
ACODAr: Acetylornithine deacetylase, reversible | N(2)-acetyl-L-ornithine + Water <=> Acetate + Ornithine | cytosol | 3.5.1.14, 3.5.1.16 | 903889.3.1041.peg or 903889.3.2359_10.peg or 903889.3.2496_14.peg or 903889.3.72_10.peg | -
OCBT: ornithine carbamoyltransferase | Carbamoyl phosphate + Ornithine <=> L-citrulline + proton + hydrogenphosphate | cytosol | 2.1.3.3 | 903889.3.1092_21.peg | -
ORNDC: Ornithine Decarboxylase | proton + Ornithine => Carbon dioxide + Putrescine | cytosol | 4.1.1.17 | - | -
SPMS: Spermidine Synthase | S-Adenosylmethioninamine + Putrescine => 5-Methylthioadenosine + proton + Spermidine | cytosol | 2.5.1.16 | - | -
AGPR: N-acetyl-g-glutamyl-phosphate reductase | 2-acetamido-5-oxopentanoate + Nicotinamide adenine dinucleotide phosphate + hydrogenphosphate <=> N-acetyl-L-gamma-glutamyl phosphate(3-) + proton + Nicotinamide adenine dinucleotide phosphate - reduced | cytosol | 1.2.1.38 | 903889.3.3546.peg | -
G5SADs: L-Glutamate 5-Semialdehyde Dehydratase (Spontaneous) | L-Glutamate 5-semialdehyde => 1-Pyrroline-5-carboxylate + Water + proton | cytosol | - | - | -